One subsystem of Pseudomonas putida KT2440 merged with RP_model_1_4 (brsynth/rptools), a genome-scale metabolic model of Pseudomonas putida KT2440: 4 reactions and 3 genes.

- acetate + ATP ⇌ acetyl phosphate + ADP in the cytoplasm. R3E60B554 (EC 2.7.2.1, 2.7.2.15), no gene assigned. Rhea 11352, 11353; KEGG R00315; MetaNetX MNXR95269.
- CoA + acetyl phosphate ⇌ acetyl-CoA + phosphate in the cytoplasm. REA1C9317 (EC 2.3.1.8), encoded by PTA_PSEPK. Rhea 19521, 19522; KEGG R00230; MetaNetX MNXR103319.
- CoA + acetaldehyde + NAD(+) ⇌ H(+) + NADH + acetyl-CoA in the cytoplasm. R60B0BE3 (EC 1.2.1.10), encoded by pWW0_093. Rhea 23288, 23289; KEGG R00228; MetaNetX MNXR95210.
- H(+) + NADH + acetaldehyde → ethanol + NAD(+) in the cytoplasm. R7440BED0 (EC 1.1.1.1, 1.1.1.71), encoded by Q88G86_PSEPK. Rhea 25290, 25291; KEGG R00754; MetaNetX MNXR95725.

Subsystem: metacyc:acetylene degradation